# Novobiocin biosynthesis - Stutzerimonas stutzeri DSM 4166
KEGG pathway psr00401
Organism: Stutzerimonas stutzeri DSM 4166 (Prokaryotes > Bacteria > other Gammaproteobacteria > Stutzerimonas)
Projected from a reference pathway through KEGG orthologs, so not all of it need apply to this organism.
Class: Metabolism > Biosynthesis of other secondary metabolites

Reactions
- L-Tyrosine <=> 3-(4-Hydroxyphenyl)pyruvate. L-Tyrosine + 2-Oxoglutarate <=> 3-(4-Hydroxyphenyl)pyruvate + L-Glutamate (R00734, EC 2.6.1.1, 2.6.1.57, 2.6.1.9). Catalysed by aspartate aminotransferase: phhC (PSTAA_3661); histidinol-phosphate aminotransferase: hisC2 (PSTAA_2366), hisC (PSTAA_1010); aromatic-amino-acid transaminase: aspC (PSTAA_3161).
- Prephenate => 3-(4-Hydroxyphenyl)pyruvate. Prephenate + NAD+ <=> 3-(4-Hydroxyphenyl)pyruvate + CO2 + NADH + H+ (R01728, EC 1.3.1.12). Catalysed by cyclohexadieny/prephenate dehydrogenase / 3-phosphoshikimate 1-carboxyvinyltransferase: PSTAA_2365.
